One subsystem of 1512.0 (lanl/friendlyNets), a genome-scale metabolic model of [Clostridium] symbiosum: 8 reactions and 6 genes.
The model file names no subsystems; reactions are grouped by the subsystem or pathway that their identifiers have in BiGG, VMH, KEGG or MetaCyc, so a group may be only a fragment of its pathway.

1. ATP:4-amino-5-hydroxymethyl-2-methylpyrimidine 5-phosphotransferase, EC 2.7.1.49
   Toxopyrimidine + ATP -> 4-Amino-5-phosphomethyl-2-methylpyrimidine + ADP + H+  (cytosol)
   Genes: BDF25631.1

2. ATP:4-amino-2-methyl-5-phosphomethylpyrimidine phosphotransferase, EC 2.7.4.7
   ATP + H+ + 4-Amino-5-phosphomethyl-2-methylpyrimidine -> ADP + 4-Amino-2-methyl-5-diphosphomethylpyrimidine  (cytosol)
   Genes: BDF25631.1

3. 2-methyl-4-amino-5-hydroxymethylpyrimidine-diphosphate:4-methyl-5-(2-phosphoethyl)-thiazole 2-methyl-4-aminopyridine-5-methenyltransferase, EC 2.5.1.3
   4-Methyl-5--2-phosphoethyl-thiazole + 4-Amino-2-methyl-5-diphosphomethylpyrimidine -> Thiamine phosphate + PPi  (cytosol)
   Genes: BDF25628.1

4. thiamine-phosphate diphosphorylase, EC 2.5.1.3
   2-(2-Carboxy-4-methylthiazol-5-yl)ethyl phosphate + 2 H+ + 4-Amino-2-methyl-5-diphosphomethylpyrimidine -> CO2 + PPi + Thiamine phosphate  (cytosol)
   Genes: BDF25628.1

5. thiC (gene name), EC 4.1.99.17
   S-Adenosyl-L-methionine + AIR <-> CO + Formate + L-Methionine + H+ + 4-Amino-5-phosphomethyl-2-methylpyrimidine + 5'-Deoxyadenosine  (cytosol)
   Genes: BDF22469.1

6. ATP:thiamine diphosphotransferase, EC 2.7.6.2
   ATP + Thiamin -> TPP + AMP + H+  (cytosol)
   Genes: BDF24301.1

7. 1-Deoxy-D-xylulose-5-phosphate pyruvate-lyase (carboxylating), EC 2.2.1.7
   Pyruvate + H+ + Glyceraldehyde3-phosphate -> CO2 + 1-deoxy-D-xylulose5-phosphate  (cytosol)
   Genes: BDF23348.1

8. ATP:4-methyl-5-(2-hydroxyethyl)-thiazole 2-phosphotransferase, EC 2.7.1.50
   4-Methyl-5--2-hydroxyethyl-thiazole + ATP -> ADP + H+ + 4-Methyl-5--2-phosphoethyl-thiazole  (cytosol)
   Genes: BDF25627.1

Genes: BDF25628.1, BDF25631.1, BDF24301.1, BDF23348.1, BDF25627.1, BDF22469.1

Subsystem: Thiamine metabolism